PlantCoreMetabolism v1.3.0 (AnyaLindstromBattle/Thesis): pyrimidine ribonucleotides interconversion
Organism: an organism or community that the file does not name
3 reactions.

reaction | equation | compartment | EC | gene rule | PMID
UDPKIN-RXN:NIL | 0.65 ATP + 0.5 UDP + 0.35 aATP + 0.15 H+ + 0.5 aUDP ⇌ 0.5 aUTP + 0.5 ADP + 0.5 UTP + 0.5 aADP | cytoplasm | 2.7.4.6 | - | -
UDPKIN-RXN:NIL | 0.19 aUDP + 0.9 ATP + 1.73 H+ + 0.1 aATP + 0.81 UDP ⇌ 0.8 ADP + 0.2 aADP + 0.18 UTP + 0.82 UTP | plastid | 2.7.4.6 | - | -
CTPSYN-RXN:CTP synthetase | 0.18 UTP + 0.82 UTP + L-Glutamine + 0.1 aATP + 0.9 ATP + H2O → 0.79 CTP + Pi + L-Glutamate + 0.21 CTP + 0.2 aADP + 3.51 H+ + 0.8 ADP | plastid | 6.3.4.2 | - | -